KBase model GCF_000192745.1: Citrate cycle (TCA cycle)
Organism: Polymorphum gilvum SL003B-26A1
11 reactions and 12 genes.
The model file names no subsystems; reactions are grouped by the subsystem or pathway that their identifiers have in BiGG, VMH, KEGG or MetaCyc, so a group may be only a fragment of its pathway.

1. (S)-malate:NAD+ oxidoreductase, EC 1.1.1.299, 1.1.1.37
   NAD + L-Malate <-> NADH + Oxaloacetate + H+  (cytosol)
   Genes: SL003B_RS21360
   KEGG R00342

2. acetyl-CoA:oxaloacetate C-acetyltransferase (thioester-hydrolysing), EC 2.3.3.1, 2.3.3.16, 2.3.3.3
   H2O + Acetyl-CoA + Oxaloacetate -> CoA + H+ + Citrate  (cytosol)
   Genes: SL003B_RS10670 and SL003B_RS12470
   KEGG R00351

3. citrate hydro-lyase (cis-aconitate-forming), EC 4.2.1.3, 4.2.1.4
   Citrate <-> H2O + cis-Aconitate  (cytosol)
   Genes: SL003B_RS01265
   KEGG R01325

4. isocitrate hydro-lyase (cis-aconitate-forming), EC 4.2.1.3
   Isocitrate <-> H2O + cis-Aconitate  (cytosol)
   Genes: SL003B_RS01265
   KEGG R01900

5. Succinate:CoA ligase (ADP-forming), EC 6.2.1.5
   ATP + CoA + Succinate <-> ADP + Phosphate + Succinyl-CoA  (cytosol)
   Genes: SL003B_RS21350 and SL003B_RS21355
   KEGG R00405

6. succinyl-CoA:enzyme N6-(dihydrolipoyl)lysine S-succinyltransferase, EC 2.3.1.61
   Succinyl-CoA + Dihydrolipoamide <-> CoA + S-Succinyldihydrolipoamide  (cytosol)
   Genes: SL003B_RS21340
   KEGG R02570

7. 3-Carboxy-1-hydroxypropyl-ThPP:lipoamde, EC 1.2.4.2
   Lipoamide + 3-Carboxy-1-hydroxypropyl-ThPP <-> TPP + S-Succinyldihydrolipoamide  (cytosol)
   Genes: SL003B_RS21345
   KEGG R03316

8. 2-Oxoglutarate:Thiamin diphosphate 2-oxidoreductase(decarboxylating, EC 1.2.4.2
   2-Oxoglutarate + TPP + H+ -> CO2 + 3-Carboxy-1-hydroxypropyl-ThPP  (cytosol)
   Genes: SL003B_RS21345
   KEGG R00621

9. (S)-malate hydro-lyase (fumarate-forming), EC 4.2.1.2
   L-Malate <-> H2O + Fumarate  (cytosol)
   Genes: SL003B_RS14140 or SL003B_RS04965
   KEGG R01082

10. Isocitrate:NADP+ oxidoreductase (decarboxylating), EC 1.1.1.42
   NADP + Isocitrate <-> NADPH + H+ + Oxalosuccinate  (cytosol)
   Genes: SL003B_RS07895 and SL003B_RS07880
   KEGG R01899

11. oxalosuccinate carboxy-lyase (2-oxoglutarate-forming), EC 1.1.1.42, 4.1.1.-
   H+ + Oxalosuccinate -> CO2 + 2-Oxoglutarate  (cytosol)
   Genes: SL003B_RS07895 and SL003B_RS07880
   KEGG R00268